One subsystem of AGORA2 Shigella flexneri K 272, a genome-scale metabolic model of Shigella flexneri K 272, version 2.01: 527 reactions and 98 genes.

reaction | equation | compartment | EC | gene rule | PMID
Demand for ATP, Cytosolic | ATP + H2O -> ADP + H+ + phosphate | cytosol | - | - | -
DNA replication | -> DNA replication | cytosol | - | unknown gene and SFK272_RS18600 and unknown genes and SFK272_RS07855 and SFK272_RS21980 and SFK272_RS21310 and SFK272_RS15465 and unknown gene and SFK272_RS04290 and SFK272_RS21975 and SFK272_RS20685 and unknown gene and SFK272_RS20135 and (SFK272_RS22490 or SFK272_RS18840) and SFK272_RS09105 and SFK272_RS21965 and SFK272_RS14590 and SFK272_RS02560 and unknown genes and SFK272_RS18555 and unknown gene | -
Protein biosynthesis | -> Protein biosynthesis | cytosol | - | SFK272_RS24195 and SFK272_RS15940 and unknown gene and SFK272_RS12130 and SFK272_RS11250 and SFK272_RS24270 and SFK272_RS24245 and SFK272_RS24330 and SFK272_RS24250 and unknown gene and SFK272_RS16675 and SFK272_RS18835 and SFK272_RS06275 and SFK272_RS02485 and SFK272_RS13640 and SFK272_RS22595 and SFK272_RS24260 and SFK272_RS10525 and SFK272_RS24275 and SFK272_RS24290 and SFK272_RS24305 and SFK272_RS10530 and SFK272_RS24320 and SFK272_RS23930 and SFK272_RS24280 and SFK272_RS24150 and SFK272_RS11950 and SFK272_RS02585 and SFK272_RS06875 and SFK272_RS24315 and SFK272_RS24255 and SFK272_RS19475 and SFK272_RS00625 and SFK272_RS24235 and SFK272_RS03880 and SFK272_RS22590 and SFK272_RS24145 and SFK272_RS19270 and SFK272_RS17615 and SFK272_RS23110 and SFK272_RS24215 and SFK272_RS04300 and SFK272_RS20445 and SFK272_RS24205 and SFK272_RS24230 and SFK272_RS10540 and SFK272_RS24200 and SFK272_RS01740 and SFK272_RS10545 and unknown gene and SFK272_RS07805 and SFK272_RS24220 and SFK272_RS24225 and SFK272_RS24310 and SFK272_RS20680 and SFK272_RS24240 and SFK272_RS00635 and SFK272_RS24265 and SFK272_RS19480 and SFK272_RS00965 and SFK272_RS20450 and SFK272_RS19265 and SFK272_RS24365 and SFK272_RS24210 and SFK272_RS20440 and SFK272_RS16660 and SFK272_RS00640 and unknown gene and SFK272_RS24285 and SFK272_RS24295 and SFK272_RS10515 and SFK272_RS01755 and SFK272_RS21985 and SFK272_RS15425 and unknown gene and SFK272_RS23115 and SFK272_RS16915 | -
RNA transcription | -> RNA transcription | cytosol | - | SFK272_RS19180 and unknown gene and SFK272_RS16200 and SFK272_RS18845 and unknown genes and SFK272_RS24325 and SFK272_RS15060 and SFK272_RS21990 and SFK272_RS20435 and SFK272_RS20430 and SFK272_RS16665 and SFK272_RS18790 | -
Boundary reactions, cytosol, leaves the system: 4-Hydroxy-benzyl alcohol; 5-deoxyribose; 5-Methylthio-D-ribose; S-Adenosyl-4-methylthio-2-oxobutanoate; Hydroquinone; Sodium; Biotin; 5-Deoxyadenosine; [ThiS protein].
Boundary reactions, cytosol, both ways: 4,5-dihydroxy-2,3-pentanedione; Produced biomass; Sulfur; Thiocarboxy-[ThiS protein].
Boundary reactions, extracellular space, both ways: 1-hydroxy S-ibuprofen; 1-hydroxy S-ibuprofen-glucuronide; 1-OH-midazolam-glucuronide; 1-OH-midazolam; 2-Dehydro-3-deoxy-D-gluconate; 2-Demethylmenaquinone 8; 2-hydroxy-atorvastatin-acid / ortho-hydroxy-atorvastatin acid; 2-hydroxy-atorvastatin-acyl-glucuronide; 2-hydroxy-atorvastatin-lactone / ortho-hydroxy-atorvastatin lactone; 2-hydroxy-atorvastatin-lactone-glucuronide; 2-hydroxy-S-ibuprofen; 2-hydroxy S-ibuprofen-glucuronide; 2-Hydroxycarbamazepine; 2-Hydroxy Carbamazepine Glucuronide; 2-Hydroxymetronidazole; 2-Hydroxymetronidazole Glucuronide; (3,4-dihydroxyphenyl)acetate; L-dopa; 3-hydroxy S-ibuprofen; 3-hydroxy S-ibuprofen-glucuronide; 3-methoxy-acetaminophen; 3-Hydroxycarbamazepine; 3-Hydroxy Carbamazepine Glucuronide; 3-Hydroxydesloratadine; 3-Hydroxydesloratadine Glucuronide; 3-Hydroxy N-Desethylamiodarone (3-Hydroxy_MDEA) (M8); 3-Hydroxy N-Desethylamiodarone Glucuronide (3-Hydroxy_MDEA_Glc) (M15); 3-Hydroxymorphinan; 3-Hydroxymorphinan O-Glucuronide; 4-Aminobutanoate; 4-Dehydroxytempol; 4-Dehydroxytempol 1-O-Glucuronide; 4-OH-midazolam-glucuronide; 4-Hydroxydiclofenac; 4-Hydroxydiclofenac Glucuronide; 4-Hydroxybenzyl Ketoprofen; 4-Hydroxybenzyl Ketoprofen Glucuronide; 4-Hydroxy Levamisole (M1); 4-Hydroxy Levamisole Glucuronide; 4-Hydroxymethamphetamine; 4-Hydroxymethamphetamine Glucuronide; 4-Hydroxypropanolol; 4-Hydroxypropranolol Glucuronide; 4-Hydroxytriazolam; 4-Hydroxy Triazolam Glucuronide; 4-Hydroxyvoriconazole; 4-Hydroxyvoriconazole Glucuronide; 4-OH-midazolam; 5-Fluorouracil; 5-Hydroxy-Sulfapyridine; 5-Hydroxy-Sulfapyridine-O-Glucuronide; 5-hydroxy-fluvastatin; 5-hydroxy-fluvastatin-glucuronide; 6-beta-OH-gliclazide; 6-beta-OH-gliclazide-glucuronide; 6-hydroxy-fluvastatin; 6-hydroxy-fluvastatin-glucuronide; 7-Aminoclonazepam; 7-beta-OH-gliclazide; 7-beta-OH-gliclazide-glucuronide; 7-hydroxy-Efavirenz; 7-hydroxy-Efavirenz Glucuronide; 8,14-Dihydroxyefavirenz; 8,14-Dihydroxyefavirenz Glucuronide; 8-hydroxy-Efavirenz; 8-hydroxy-Efavirenz Glucuronide; L-cysteate(1-); N-Hydroxylated Phenacetin; N-Hydroxylated Phenacetin Glucuronide; R-6-Hydroxywarfarin; R-6-Hydroxywarfarin Glucuronate; R-7-Hydroxywarfarin; R-7-Hydroxy Warfarin Glucuronate; R-8-Hydroxywarfarin; R-8-Hydroxywarfarin Glucuronate; S-4-Hydroxywarfarin; S-4-Hydroxywarfarin Glucuronate; S-6-Hydroxywarfarin; S-6-Hydroxywarfarin Glucuronate; Acetate; Acetyl 4-Aminobenzoylglycine; Acetyl 4-Aminobenzoylglycine Glucuronide; Acetaldehyde; N-acetyl-D-glucosamine; acetaminophen/ paracetamol; Acetaminophen Glucuronide; Acetaminophen glucuronide; N-acetylneuraminate; Adenine; Adenosine; Adenosylcobalamin; 2-Oxoglutarate; D-alanine; L-alanine; L-alanyl-L-aspartate; L-alanyl-L-glutamine; L-alanyl-L-glutamate; L-alanylglycine; L-alanyl-L-histidine; L-alanyl-L-leucine; L-alanyl-L-threonine; 4-Hydroxyalprazolam; 4-Hydroxyalprazolam Glucuronide; Alpha-Hydroxyalprazolam; Alpha-Hydroxyalprazolam Glucuronide; Desmethylalfentanil (AM14); Desmethylalfentanil Glucuronide (AM14 Glucuronide); AM1c (cyclosporine); AM1c-glucuronide (cyclosporine); N-(4-Hydroxyphenyl)Propanamide (AM5); N-(4-Hydroxyphenyl)Propanamide Glucuronide (AM5 Glucuronide); Desmethylnoralfentanil (AM6); Desmethylnoralfentanil Glucuronide (AM6 Glucuronide); Amiodarone; Carboxylamiodarone (M12); Carboxylamiodarone Glucuronide (M19); Amiodarone Glucuronide (M16); 4-Aminobenzoylglycine; 4-Aminobenzoylglycine Glucuronide; Oxidation Product Of M3 M6; Amantadine M6 Glucuronide; 7-Amino Nitrozepam; L-arabinose; Arbutin; L-arginine; arsenite; arsenate; L-aspartate; atorvastatin-acid; atorvastatin-acyl-glucuronide / G2; atorvastatin-ether-glucuronide -G1; atorvastatin-lactone; atorvastatin-lactone-ether-glucuronide / G3; (Bis-(P-Hydroxyphenyl)-Pyridyl-2-Methane; Bis-(P-Hydroxy-Phenyl)-Pyridyl-2-Methane Glucuronide; BILR 355; BILR M10; BILR M12; BILR M14; BILR M15; BILR M16; BILR M7; Bosentan; Bosentan Glucuronide; Biotin; butanesulfonate; benzoate; Benzoic Acid Glucuronide; Benzamide; calcium(2+).
Boundary reactions, extracellular space, both ways: S-carboxy ibuprofen; S-carboxy ibuprofen glucuronide; Cob(I)alamin; Cob(II)alamin; Carbamazepine; Carbamazepine Glucuronide; Cadmium; CD6168; CD6168 Glucuronide; L-cysteinylglycine; Chloramphenicol; Chloramphenicol 3-Glucuronide; Citrate; Chloride; Celecoxib; Carboxycelecoxib; Carboxycelecoxib Glucuronide; Celecoxib Glucuronide; Clopidogrel Carboxylic Acid; Clopidogrel Acyl-Beta-D-Glucuronide; Carbon dioxide; Co2+; L-Carnitine; cerivastatin-M1; cerivastatin-M23; crotonobetaine; Cu2+; cerivastatin-M1-glucuronide; cerivastatin-M23-glucuronide; L-cysteine; Cytidine; Clonazepam; Deaminated Amiodarone (M5); Deaminated Amiodarone Glucuronide (M14); 2-deoxyadenosine; Diclofenac; Diclofenac Acyl Glucuronide; Deoxycytidine; Di-N-Desethylamiodarone (DDEA); Di-N-Desethylamiodarone Glucuronide Conjugate (DDEA_Glc); Desmethylastemizole; Desmethylastemozole Glucuronide; Gemcitabine; 2,2-Difluorodeoxyuridine; Deoxyguanosine; 5,6-Dihydro-5-fluorouracil; Digoxin; Digoxin 16-Glucuronide; Deoxyinosine; Deleobuvir; Deleobuvir Glucuronide; Dimethyl sulfide; Dimethyl sulfoxide; 5-O-Desmethyl Donepezil; 6-O-Desmethyldonepezil; Donepezil Metabolite M11; Donepezil Metabolite M12; Donepezil Metabolite M13; Donepezil Metabolite M14; Donepezil Metabolite M9; Etravarine Dihydroxylated (M4, M5, M6); Etravarine Dihydroxylated Glucuronide; Dihydroxyvoriconazole; Dihydroxyvoriconazole Glucuronide; Dopamine; 2-deoxy-D-ribose; Deoxyuridine; Dextrorphan; Dextrorphan O-Glucuronide; Efavirenz; Efavirenz Glucuronide; Eltrombopag; Eltrombopag Glucuronide (M2); Eltrombopag M3 (Glucuronide Conjugate); Eltrombopag M4 (Glucuronide Conjugate); Estradiol c; 17beta-estradiol 3-glucosiduronic acid; Estriol c; 16-Glucuronide-estriol; Estrone cytosol; estrone 3-glucosiduronic acid; ethanesulfonate; Ethanol; Ezetimibe; Ezetimibe Glucuronide; Fe2+; Fe3+; Ferrichrome; Formate; D-Fructose; L-Fucose 1-phosphate; Fumarate; fluvastatin; fluvstatin-glucuronide; des-isopropyl-dihydro-fluvastatin-tetranor; des-isopropyl-dihydro-fluvastatin-tetranor-glucuronide; D-Glucose 6-phosphate; D-Galactose; D-Galactarate; D-Galactonate; galactitol; D-Galacturonate; D-Glucosamine; gamma-butyrobetaine; glucuronide-conjugate of 3-methoxy-acetaminophen; D-glucose; D-gluconate; D-glucarate(2-); D-glucuronate; L-glutamine; Galantamine; Galantamine Glucuronide; L-glutamate; Glycine; Glycyl-L-asparagine; Glycyl-L-aspartate; glycine betaine; Glycerol 3-phosphate; Gly-Cys; Glycyl-L-glutamine; Glycyl-L-glutamate; Glycylleucine; Glycyl-L-methionine; Glycylphenylalanine; Glycylproline; Glycyl-L-tyrosine; Gemfibrozil; Gemfibrozil 1-O-Beta-Glucuronide; Gemfibrozil M1 (4-Ring Hydroxylated Metabolite); Gemfibrozil M2 (Benzyl Alcohol Metabolite); Gemfibrozil M3 (Benzoic Acid Metabolite); M3 Glucuronide; M2 Glucuronide; M1 Glucuronide; Guanosine; glucuronide-thiomethyl-acetaminophen conjugate; proton; Water; Hexadecanoate (n-C16:0); hexanesulfonate; Hg2+; L-histidine; Hesperetin; Hesperetin 3,7-Diglucuronide; Hesperetin 3-O-Glucuronide (Aglycone Of Hesperidin); Hesperetin 3-O-Sulfate; Hesperetin 3-O-Glucuronide 7-Sulfate; Hesperetin 7-O-Glucuronide (Aglycone Of Hesperidin); Hesperetin 7-O-Sulfate; Hesperetin 7-O-Glucuronide 3-Sulfate.
Boundary reactions, extracellular space, both ways: Hypoxanthine; ibuprofen-S; ibuprofen acyl glucuronide; L-isoleucine; Indomethacin; Indomethacin Glucuronide; Indole; Inosine; Indinavir; Indanyl Glucuronide M1; Isethionic acid; Isosorbide 5-Mononitrate; Isosorbide 5-Mononitrate 2-Beta-D-Glucuronide; potassium; Ketoprofen (2-(3-Benzoylphenyl)Propionic Acid); Ketoprofen Glucuronide; D-lactate; L-lactate; L-leucine; Losartan-E3174/ losartan-M6; Losartan; Losartan-N1-glucuronide; Losartan-M4 (glucuronide derivative); Losartan-N2-glucuronide / Losartan-M7; L-lysine; L-malate; Maltose; Maltohexaose; maltotriose; D-Mannose; D-Mannose 6-phosphate; mannotriose (beta-1,4); Midazolam; Midazolam Glucuronide; Midazolam-Glucuronide; methanol; D-Methionine; L-methionine; L-methionyl-L-alanine; L-methionine-R-sulfoxide; L-Methionine Sulfoxide; magnesium; Misonidazole; Misonidazole Glucuronide; Mn2+; D-Mannitol; 3-(n-Morpholino)Propanesulfonic Acid; Menaquinone 8; Morphine; Morphine 3-Glucuronide; Morphine 6-Glucuronide; methanesulfonate; Metronidazole; Metronidazole Beta-D-Glucuronide; Sodium; Nitrosochloramphenicol; Ammonium; NMN; Nitrite; Nitrate; Nisoldipine (M5); Nisoldipine (M5) Glucuronide; Norverapamil; Norverapamil Glucuronide; Nitrazepam, Benzalin, Neozepam; O2; octadecanoate (n-C18:0); O-Desmethylepigalantamine; O-Desmethylepigalantamine Glucuronide; O-Desmethylgalantamine; O-Desmethylgalantamine Glucuronide; Etravarine Monohydroxylated (M1, M2, M3); Etravarine Monohydroxylated Glucuronide (M7); P-Hydroxyphenobarbital; Phenobarbital O-Glucuronide; Ornithine; Lead; p-Cresol; L-phenylalanine; Protoheme; p-hydroxyphenylpropionic acid; 3-(3-Hydroxyphenyl)Propionate Glucuronide; Phenacetin Glucuronide; hydrogenphosphate; Pimelate; (R)-Pantothenate; Diphosphate; Phenylpropanoate; L-proline; Probenecid; Probenecid Acyl Beta-D-Glucuronide; Prontosil; Prontosil Glucuronide; Propranolol; Propranolol Glucuronide; Paroxetine Mi; Paroxetine Mii; Paroxetine Mii Glucuronide; Paroxetine Mi Glucuronide; Putrescine; pitavastatin; pitavastatin-glucuronide; pravastatin; pravastatin glucuronide; Ubiquinone-8; R406; Lactam N-Glucuronide Of R406; R529; Glucuronide R529; R788 (Fostamatinib); Regorafenib; regorafenib-N-ß-glucuronide; Repaglinide; Repaglinide Acyl-Beta-D-Glucuronide; D-ribose; SKF 104557 (N-Despropyl Ropinirole); SKF 104557 Carbamyl Glucuronide; SKF 96990; SKF 96990 Glucuronide; Hydroxy Ropinirole; SKF 89124 Glucuronide; rosuvastatin; rosuvastatin-glucuronide; Salicin; Sb-611855 (Intermediate Of M3); Sb_Y (Intermediate Of M4); D-glucitol; SCH 488128; SCH 57871; SCH 57871 Glucuronide; selenate; selenite; D-serine; L-serine; Nw 1689 (N-Dealkylated Safinamide); Nw 1689 Acyl Glucuronide; Sulfathiazole; Sulfathiazole Glucuronide; Siroheme; simvastatin-acyl-glucuronide; 2-Sulfamoylacetylphenol; 2-Sulfamoylacetylphenol Glucuronide; simvastatin dihydroxy acid form; SN-38; SN38 glucuronide; sulfate; Spermidine; Sulfinpyrazone; Sulfinpyrazone Glucuronide; Sulfinpyrazone Sulfone.
Boundary reactions, extracellular space, both ways: Sulfinpyrazone Sulfone Glucuronide; Sitagliptin; Sitagliptin M3 (Ether Glucuronide Conjugate Of A Hydroxylated Derivative); Sitagliptin M4 (N-Carbomyl Glucuronide Conjugate); Succinate; Sucrose; sulfoacetate; N-(2-Methyl-3-Chlorophenyl)-Anthranilic Acid; Taurine; Troglitazone; Troglitazone Glucuronide; Thiamin; L-threonine; thiomethyl-sulphoxide-conjugate-acetaminophen; Thymidine; Tolfenamic Acid; Tolfenamic Acid 1A; Tolfenamic Acid 1B; Tolfenamic Acid 1X; Tolfenamic Acid 2; Tolfenamic Acid 2A; Tolfenamic Acid 3; Tolfenamic Acid 4; N-(2-Hydroxymethyl-3-Chlorophenyl)-Anthranilic Acid; N-(2-Hydroxymethyl-3-Chloro-4-Hydroxyphenyl)-Anthranilic Acid; N-(2-Formyl-3-Chlorophenyl) Anthranilic Acid; N-(2-Methyl-3- Chloro-4-Hydroxyphenyl)-Anthranilic Acid; Tolfenamic Acid M4A; N-(2-Methyl-3-Chloro-5-Hydroxyphenyl)-Anthranilic Acid; Tolfenamic Acid M5A; Tolfenamic Acid M5B; N-(2-Carboxy-3-Chlorophenyl)-Anthranilic Acid; N-(2-Methyl-3-Chloro-4-Metoxyphenyl)-Anthranilic Acid; Telmisartan; Telmisartan Glucuronide; trimethylamine; thiomethyl-conjugate-acetaminophen; Trimethylamine N-oxide; Tolcapone; Tolcapone N-Acetyl Amino Metabolite; Tolcapone N-Acetyl Amino Glucuronide; Tolcapone Amine Derivative; Tolcapone Amine Glucuronide; Tolcapone 3-Beta-D-Glucuronide; Tempol 1-O-Glucuronide And 4-O-Glucoside; Tempol 4-O-Glucoside; Tempol 4-O-Glucuronide; Tempol Hydroxylamine; Trehalose; L-tryptophan; thiomethyl-sulphoxide-acetaminophen-glucuronide; thiosulfate(2-); tetradecanoate (n-C14:0); L-tyrosine; uracil; Uridine; L-valine; Xanthine; aldehydo-D-xylose; Zinc.

Subsystem: Exchange/demand reaction